One subsystem of iSB1139_COBRA (jccvila/Estrelaetal2021_FunctionalAttractors), a genome-scale metabolic model of an organism or community that the file does not name: 10 reactions and 15 genes.

1. Alginate polymerase
   alginate [cytoplasm] → alginate [extracellular]
   Genes: 1_3EM-165 and 1_PFLU0988 and 1_PFLU0987 and 1_3EM-166 and 1_PFLU0985 and 1_PFLU0984

2. mannose-1-phosphate guanylyltransferase__GDP-mannose pyrophosphorylase / phosphomannose isomerase (bifunctional)__GDP-mannose pyrophosphorylase, EC 2.7.7.13
   alpha-D-mannose 1-phosphate + GTP → diphosphate + GDP-D-mannose  (cytoplasm)
   Genes: (1_PFLU3664) or (1_PFLU0979) or (1_PFLU2081)

3. GDP-mannose 6-dehydrogenase, EC 1.1.1.132
   GDP-D-mannose + H2O + 2 NAD+ ⇌ GDP-mannuronate + 2 H+ + 2 NADH  (cytoplasm)
   Genes: 1_PFLU0990

4. Alginate polymerase
   GDP-mannuronate + H2O → GDP + mannuronate  (cytoplasm)
   Genes: 1_3EM-165 and 1_PFLU0988 and 1_PFLU0987 and 1_3EM-166 and 1_PFLU0985 and 1_PFLU0984

5. Alginate export_DA for glycerol
   0.32 acetyl-mannuronate + 0.68 mannuronate →  (cytoplasm)
   Genes: 1_3EM-165 and 1_PFLU0988 and 1_PFLU0987 and 1_3EM-166 and 1_PFLU0985 and 1_PFLU0984

6. Alginate export_DA for fructose
   0.19 acetyl-mannuronate + 0.81 mannuronate →  (cytoplasm)
   Genes: 1_3EM-165 and 1_PFLU0988 and 1_PFLU0987 and 1_3EM-166 and 1_PFLU0985 and 1_PFLU0984

7. Alginate acetylation complex
   acetyl-CoA + mannuronate → acetyl-mannuronate + CoA  (cytoplasm)
   Genes: 1_PFLU0982 and 1_PFLU0981 and 1_PFLU0980

8. GDP-mannose mannosyl hydrolase
   GDP-D-mannose + H2O ⇌ GDP + mannose  (cytoplasm)
   Genes: 1_PFLU3665

9. phosphomannomutase, EC 5.4.2.8
   alpha-D-mannose 1-phosphate ⇌ mannose-6-phosphate  (cytoplasm)
   Genes: 1_PFLU5986

10. mannose-6-phosphate isomerase, EC 5.3.1.8
   mannose-6-phosphate ⇌ fructose-6-phosphate  (cytoplasm)
   Genes: 1_PFLU0979

Genes: 1_3EM-165, 1_PFLU0988, 1_PFLU0987, 1_3EM-166, 1_PFLU0985, 1_PFLU0984, 1_PFLU0982, 1_PFLU0981, 1_PFLU0980, 1_PFLU3664, 1_PFLU0979, 1_PFLU2081, 1_PFLU5986, 1_PFLU0990, 1_PFLU3665

Subsystem: Alginate Biosynthesis